One subsystem of Burkholderia.gladioli_7_model (LanCong07/maize), a genome-scale metabolic model of Burkholderia gladioli: 9 reactions and 1 gene.
The model file names no subsystems; reactions are grouped by the subsystem or pathway that their identifiers have in BiGG, VMH, KEGG or MetaCyc, so a group may be only a fragment of its pathway.

reaction | equation | compartment | EC | gene rule | PMID
L-arginine transport via ABC system | L-Arginine [extracellular space] + ATP [cytosol] + H2O [cytosol] => ADP [cytosol] + L-Arginine [cytosol] + H+ [cytosol] + Phosphate [cytosol] | several | 3.6.3.21 | bin2_fa_53 | -
L-asparagine transport via ABC system | L-Asparagine [extracellular space] + ATP [cytosol] + H2O [cytosol] => ADP [cytosol] + L-Asparagine [cytosol] + H+ [cytosol] + Phosphate [cytosol] | several | - | bin2_fa_53 | -
Glycine transport via ABC system | ATP [cytosol] + Glycine [extracellular space] + H2O [cytosol] => ADP [cytosol] + Glycine [cytosol] + H+ [cytosol] + Phosphate [cytosol] | several | - | bin2_fa_53 | -
L-lysine transport via ABC system | ATP [cytosol] + H2O [cytosol] + L-Lysine [extracellular space] => ADP [cytosol] + H+ [cytosol] + L-Lysine [cytosol] + Phosphate [cytosol] | several | 3.6.3.21 | bin2_fa_53 | -
PHEabc | ATP [cytosol] + H2O [cytosol] + L-Phenylalanine [extracellular space] => ADP [cytosol] + H+ [cytosol] + L-Phenylalanine [cytosol] + Phosphate [cytosol] | several | - | bin2_fa_53 | -
L-serine transport via ABC system | ATP [cytosol] + H2O [cytosol] + L-Serine [extracellular space] => ADP [cytosol] + H+ [cytosol] + Phosphate [cytosol] + L-Serine [cytosol] | several | - | bin2_fa_53 | -
L-threonine transport via ABC system | ATP [cytosol] + H2O [cytosol] + L-Threonine [extracellular space] => ADP [cytosol] + H+ [cytosol] + Phosphate [cytosol] + L-Threonine [cytosol] | several | - | bin2_fa_53 | -
TRPabc | ATP [cytosol] + H2O [cytosol] + L-Tryptophan [extracellular space] => ADP [cytosol] + H+ [cytosol] + Phosphate [cytosol] + L-Tryptophan [cytosol] | several | - | bin2_fa_53 | -
TYRabc | ATP [cytosol] + H2O [cytosol] + L-Tyrosine [extracellular space] => ADP [cytosol] + H+ [cytosol] + Phosphate [cytosol] + L-Tyrosine [cytosol] | several | - | bin2_fa_53 | -

Subsystem: ATP-driven transport